One subsystem of AGORA2 Salmonella enterica subsp enterica serovar Typhimurium str 4 74, a genome-scale metabolic model of Salmonella enterica subsp enterica serovar Typhimurium str 4 74, version 2.01: 11 reactions and 20 genes.

1. S-Alkyl-L-cysteine S-oxide alkyl-sulfenate-lyase
   S-Alkyl-L-cysteine S-oxide ⇌ 2-aminoacrylic acid + Alkyl sulfenate  (cytosol)
   Genes: WP_000130262.1 or AX02_RS20925

2. thiol-containing-reductant:hydroperoxide oxidoreductase
   2 Aryl thiol + Hydroperoxide ⇌ H2O + alcohol + Oxidized thiol-containing reductant (R-S-S-R)  (cytosol)
   Genes: WP_001062625.1 or WP_001068686.1 or WP_000152297.1

3. 2-mercaptoethanesulfonate,acetoacetate:NADP+ oxidoreductase
   Acetoacetate + Coenzyme M + NADP+ ⇌ CO2 + NADPH + 2-(2-Oxopropylthio)ethanesulfonate  (cytosol)
   Genes: WP_000537407.1

4. S-Methyl-3-phospho-1-thio-D-glycerate phosphohydrolase
   H2O + S-Methyl-3-phospho-1-thio-D-glycerate ⇌ H+ + S-Methyl-1-thio-D-glycerate + phosphate  (cytosol)
   Genes: WP_000359655.1 or AX02_RS22650

5. Sulfoacetaldehyde acetyltransferase, EC 2.3.3.15
   phosphate + Sulfoacetaldehyde → Acetyl phosphate + H+ + Sulfite  (cytosol)
   Genes: AX02_RS05740 or WP_000132749.1

6. sulfite reductase (NADPH2), EC 1.8.1.2
   5 H+ + 3 NADPH + Sulfite → 3 H2O + Hydrogen sulfide + 3 NADP+  (cytosol)
   Genes: 909946.3.3158_14.peg or 909946.3.3159_15.peg

7. Thiosulfate Sulfurtransferase, EC 2.8.1.1
   hydrogen cyanide + thiosulfate(2-) ⇌ H+ + Sulfite + thiocyanate  (cytosol)
   Genes: AX02_RS22870

8. Sulfate adenyltransferase, EC 2.7.7.4
   ATP + GTP + H2O + sulfate → 5-adenylyl sulfate(2-) + GDP + phosphate + Diphosphate  (cytosol)
   Genes: AX02_RS19670 and (AX02_RS19675 or WP_000372384.1)

9. 3-Phosphoadenylylsulfate:triglucosyl-1-O-alkyl-2-O-acylglycerol 6-sulfotransferase
   alpha-D-Glucosyl-1,6-alpha-D-glucosyl-1,6-alpha-D-glucosyl-1,3-1-O- alkyl-2-O-acylglycerol + Phosphoadenosine phosphosulfate ⇌ 6-Sulfo-alpha-D-glucosyl-1,6-alpha-D-glucosyl-1,6-alpha-D-glucosyl- 1,3-1-O-alkyl-2-O-acylglycerol + H+ + adenosine 3,5-bismonophosphate(4-)  (cytosol)
   Genes: WP_000460259.1 or WP_000899636.1

10. AMP,sulfite:thioredoxin-disulfide oxidoreductase(adenosine-5-phosphosulfate-forming), EC 1.8.4.10
   H2O + Phosphoadenosine phosphosulfate + Reduced thioredoxin → AMP + 2 H+ + phosphate + Sulfite + Oxidized thioredoxin  (cytosol)
   Genes: AX02_RS19735 and unknown gene

11. Thioredoxin reductase (EC 1.8.1.9)
   H+ + NADPH + Oxidized thioredoxin ⇌ NADP+ + Reduced thioredoxin  (cytosol)
   Genes: AX02_RS08675

Genes: WP_000130262.1, AX02_RS20925, WP_001062625.1, WP_001068686.1, WP_000152297.1, WP_000537407.1, WP_000359655.1, AX02_RS22650, AX02_RS19735, AX02_RS05740, WP_000132749.1, AX02_RS19670, AX02_RS19675, WP_000372384.1, 909946.3.3158_14.peg, 909946.3.3159_15.peg, WP_000460259.1, WP_000899636.1, AX02_RS22870, AX02_RS08675

Subsystem: Sulfur metabolism